Path2Models BMID000000142530: Lysine degradation
Organism: Lactobacillus rhamnosus (strain ATCC 53103 / GG)
1 reaction and 1 gene.
The model assigns no subsystems; reactions are grouped by the KEGG pathway of their KEGG reaction, so a group may be only a fragment of its pathway. Arrows are two-way because the pipeline did not curate directions.

- CoA + acetoacetyl-CoA(4-) <-> 2 acetyl-CoA(4-) in the intracellular. Acetyl-CoA:acetyl-CoA C-acetyltransferase (EC 2.3.1.16, 2.3.1.9), encoded by LRHM_1773.